Path2Models BMID000000141792: Lysine degradation
Organism: Rhodococcus equi (strain 103S)
8 reactions and 57 genes.
The model assigns no subsystems; reactions are grouped by the KEGG pathway of their KEGG reaction, so a group may be only a fragment of its pathway. Arrows are two-way because the pipeline did not curate directions.

1. (S)-3-Hydroxybutanoyl-CoA hydro-lyase (MNXR1863_i), EC 4.2.1.-, 4.2.1.116, 4.2.1.17, 4.2.1.55
   H2O + crotonoyl-CoA(4-) <-> (S)-3-hydroxybutanoyl-CoA(4-)  (intracellular)
   Genes: REQ_03780 or REQ_05720 or REQ_07010 or REQ_07180 or REQ_07340 or REQ_10440 or REQ_11270 or REQ_12230 or REQ_14300 or REQ_14860 or REQ_17180 or REQ_17200 or REQ_31830 or REQ_36540 or MetaCyc_GHKP_63_MONOMER or MetaCyc_GHKP_391_MONOMER or MetaCyc_GHKP_546_MONOMER or MetaCyc_GHKP_673_MONOMER or MetaCyc_GHKP_690_MONOMER or MetaCyc_GHKP_706_MONOMER or MetaCyc_GHKP_990_MONOMER or MetaCyc_GHKP_1006_MONOMER or MetaCyc_GHKP_1087_MONOMER or MetaCyc_GHKP_1182_MONOMER or MetaCyc_GHKP_1374_MONOMER or MetaCyc_GHKP_1425_MONOMER or MetaCyc_GHKP_1427_MONOMER or MetaCyc_GHKP_1494_MONOMER or MetaCyc_GHKP_1553_MONOMER or MetaCyc_GHKP_3013_MONOMER or MetaCyc_GHKP_3074_MONOMER or MetaCyc_GHKP_3306_MONOMER or MetaCyc_GHKP_3534_MONOMER or MetaCyc_GHKP_4184_MONOMER or MetaCyc_GHKP_4279_MONOMER or MetaCyc_GHKP_4368_MONOMER or MetaCyc_GHKP_4443_MONOMER

2. (S)-3-Hydroxybutanoyl-CoA:NAD+ oxidoreductase (MNXR2899_i), EC 1.1.1.157, 1.1.1.211, 1.1.1.35
   H(+) + NADH(2-) + acetoacetyl-CoA(4-) <-> (S)-3-hydroxybutanoyl-CoA(4-) + NAD(+)  (intracellular)
   Genes: REQ_03780 or REQ_14250 or REQ_38280 or REQ_42700

3. Butanoyl-CoA:(acceptor) 2,3-oxidoreductase (MNXR410_i), EC 1.3.1.44, 1.3.8.1, 1.3.99.2
   H(+) + NADH(2-) + crotonoyl-CoA(4-) <-> butanoyl-CoA + NAD(+)  (intracellular)
   Genes: REQ_37470

4. N6-(L-1,3-Dicarboxypropyl)-L-lysine:NAD+ oxidoreductase (MNXR32776_i), EC 1.5.1.9
   H2O + L-saccharopine + NAD(+) <-> H(+) + NADH(2-) + allysine zwitterion + L-glutamate  (intracellular)
   Genes: MetaCyc_GHKP_2198_MONOMER

5. Acetyl-CoA:acetyl-CoA C-acetyltransferase (MNXR341_i), EC 2.3.1.16, 2.3.1.9
   CoA + acetoacetyl-CoA(4-) <-> 2 acetyl-CoA(4-)  (intracellular)
   Genes: REQ_03770 or REQ_07060 or REQ_07230 or REQ_07270 or REQ_12790 or REQ_17700 or REQ_21310 or REQ_33610 or REQ_41010 or REQ_43700

6. L-lysine carboxy-lyase (cadaverine-forming) (MNXR3346_i), EC 4.1.1.18
   H(+) + L-lysinium(1+) <-> CO(2) + cadaverine  (intracellular)
   Genes: MetaCyc_GHKP_1378_MONOMER or MetaCyc_GHKP_1379_MONOMER or MetaCyc_GHKP_4424_MONOMER

7. Glutaryl-CoA:(acceptor) 2,3-oxidoreductase (decarboxylating) (MNXR58248_i), EC 1.3.8.6, 1.3.99.7
   CO(2) + crotonoyl-CoA(4-) + a reduced electron-transfer flavoprotein <-> Electron-transferring flavoprotein + glutaryl-CoA(5-)  (intracellular)
   Genes: REQ_03270

8. Glutaryl-CoA:dihydrolipoamide S-succinyltransferase (MNXR15077_i), EC 2.3.1.61
   dihydrolipoylprotein + glutaryl-CoA(5-) <-> CoA + [Dihydrolipoyllysine-residue succinyltransferase] S-glutaryldihydrolipoyllysine  (intracellular)
   Genes: REQ_28420

Genes: REQ_03780, REQ_14250, REQ_38280, REQ_42700, REQ_05720, REQ_07010, REQ_07180, REQ_07340, REQ_10440, REQ_11270, REQ_12230, REQ_14300, REQ_14860, REQ_17180, REQ_17200, REQ_31830, REQ_36540, MetaCyc_GHKP_63_MONOMER, MetaCyc_GHKP_391_MONOMER, MetaCyc_GHKP_546_MONOMER, MetaCyc_GHKP_673_MONOMER, MetaCyc_GHKP_690_MONOMER, MetaCyc_GHKP_706_MONOMER, MetaCyc_GHKP_990_MONOMER, MetaCyc_GHKP_1006_MONOMER, MetaCyc_GHKP_1087_MONOMER, MetaCyc_GHKP_1182_MONOMER, MetaCyc_GHKP_1374_MONOMER, MetaCyc_GHKP_1425_MONOMER, MetaCyc_GHKP_1427_MONOMER, MetaCyc_GHKP_1494_MONOMER, MetaCyc_GHKP_1553_MONOMER, MetaCyc_GHKP_3013_MONOMER, MetaCyc_GHKP_3074_MONOMER, MetaCyc_GHKP_3306_MONOMER, MetaCyc_GHKP_3534_MONOMER, MetaCyc_GHKP_4184_MONOMER, MetaCyc_GHKP_4279_MONOMER, MetaCyc_GHKP_4368_MONOMER, MetaCyc_GHKP_4443_MONOMER, REQ_03770, REQ_07060, REQ_07230, REQ_07270, REQ_12790, REQ_17700, REQ_21310, REQ_33610, REQ_41010, REQ_43700, REQ_03270, REQ_28420, REQ_37470, MetaCyc_GHKP_2198_MONOMER, MetaCyc_GHKP_1378_MONOMER, MetaCyc_GHKP_1379_MONOMER, MetaCyc_GHKP_4424_MONOMER